One subsystem of blankName (saracardoso/Metabolic_Models), a genome-scale metabolic model of Homo sapiens: 4034 reactions and 586 genes (part 11 of 21).

reaction | equation | compartment | EC | gene rule | PMID
MAR08339 | VI3NeuAc-nLc6Cer [cytosol] -> VI3NeuAc-nLc6Cer [extracellular] | several | - | - | - Closed in the default model.
MAR08340 | L-arabinose [cytosol] <-> L-arabinose [extracellular] | several | - | - | -
MAR08343 | L-arabitol [cytosol] -> L-arabitol [extracellular] | several | - | - | -
MAR08374 | chitin-component [cytosol] -> chitin-component [extracellular] | several | - | - | - Closed in the default model.
MAR08408 | H2O2 [cytosol] <-> H2O2 [extracellular] | several | - | - | -
MAR08420 | 2,6-dimethylheptanoyl-carnitine [cytosol] <-> 2,6-dimethylheptanoyl-carnitine [extracellular] | several | - | - | -
MAR08520 | 1-alkyl-2-lysoglycerol-3-phosphocholine [cytosol] -> 1-alkyl-2-lysoglycerol-3-phosphocholine [extracellular] | several | - | - | - Closed in the default model.
MAR08536 | tyramine-O-sulfate [cytosol] -> tyramine-O-sulfate [extracellular] | several | - | - | - Closed in the default model.
MAR08567 | maltodecaose [cytosol] -> maltodecaose [extracellular] | several | - | - | - Closed in the default model.
MAR08586 | maltose [cytosol] <-> maltose [extracellular] | several | - | SLC2A3 | -
MAR08593 | androsterone [cytosol] <-> androsterone [extracellular] | several | - | - | -
MAR08595 | limonene [cytosol] <-> limonene [extracellular] | several | - | - | -
MAR08597 | (-)-trans-carveol [cytosol] <-> (-)-trans-carveol [extracellular] | several | - | - | -
MAR08599 | perillyl alcohol [cytosol] -> perillyl alcohol [extracellular] | several | - | - | - Closed in the default model.
MAR08600 | (+)-alpha-pinene [cytosol] -> (+)-alpha-pinene [extracellular] | several | - | - | - Closed in the default model.
MAR08602 | alpha-pinene-oxide [cytosol] -> alpha-pinene-oxide [extracellular] | several | - | - | - Closed in the default model.
MAR08612 | aquacob(III)alamin [extracellular] -> aquacob(III)alamin [cytosol] | several | - | - | -
MAR08636 | cytosine [cytosol] <-> cytosine [extracellular] | several | - | SLC29A2 | -
MAR08678 | cortisol [cytosol] <-> cortisol [extracellular] | several | - | - | -
MAR08679 | corticosterone [cytosol] <-> corticosterone [extracellular] | several | - | - | -
MAR08686 | 3-mercaptolactate-cysteine-disulfide [cytosol] -> 3-mercaptolactate-cysteine-disulfide [extracellular] | several | - | - | - Closed in the default model.
MAR08696 | beta-carotene [cytosol] <-> beta-carotene [extracellular] | several | - | - | -
MAR08723 | dopamine-3-O-sulfate [cytosol] -> dopamine-3-O-sulfate [extracellular] | several | - | - | -
MAR08732 | 3 Na+ [extracellular] + selenate [extracellular] -> 3 Na+ [cytosol] + selenate [cytosol] | several | - | SLC13A1 | - Closed in the default model.
MAR08760 | D-tagatose [extracellular] -> D-tagatose [cytosol] | several | - | - | -
MAR08797 | phenylacetylglutamine [cytosol] <-> phenylacetylglutamine [extracellular] | several | - | - | -
MAR08846 | dehydroascorbic acid [cytosol] <-> dehydroascorbic acid [extracellular] | several | - | SLC2A3 or SLC2A1 or SLC2A4 | -
MAR08849 | 3,5,3-triiodothyronine-4-sulfate [cytosol] -> 3,5,3-triiodothyronine-4-sulfate [extracellular] | several | - | - | - Closed in the default model.
MAR08850 | ATP [cytosol] + H2O [cytosol] + testosterone glucuronide [cytosol] -> ADP [cytosol] + H+ [cytosol] + Pi [cytosol] + testosterone glucuronide [extracellular] | several | - | ABCC1 | - Closed in the default model.
MAR08852 | testosterone [cytosol] <-> testosterone [extracellular] | several | - | - | -
MAR08853 | 3 Na+ [extracellular] + thiosulfate [extracellular] -> 3 Na+ [cytosol] + thiosulfate [cytosol] | several | - | SLC13A1 | - Closed in the default model.
MAR08854 | thromboxane A2 [cytosol] <-> thromboxane A2 [extracellular] | several | - | - | -
MAR08861 | H2O [cytosol] + urea [cytosol] -> H2O [extracellular] + urea [extracellular] | several | - | SLC14A2 or SLC14A1 | - Closed in the default model.
MAR08863 | 12-hydroxydodecanoic acid [cytosol] <-> 12-hydroxydodecanoic acid [extracellular] | several | - | - | -
MAR08864 | 14-hydroxytetradecanoic acid [cytosol] -> 14-hydroxytetradecanoic acid [extracellular] | several | - | - | - Closed in the default model.
MAR08865 | 16-hydroxyhexadecanoic acid [cytosol] -> 16-hydroxyhexadecanoic acid [extracellular] | several | - | - | - Closed in the default model.
MAR08866 | 19-hydroxytestosterone [cytosol] <-> 19-hydroxytestosterone [extracellular] | several | - | - | -
MAR08869 | aflatoxin B1-exo-8,9-epoxide [cytosol] -> aflatoxin B1-exo-8,9-epoxide [extracellular] | several | - | - | - Closed in the default model.
MAR08870 | estradiol-17beta [cytosol] <-> estradiol-17beta [extracellular] | several | - | - | -
MAR08873 | IV3NeuAc,III3Fuc-nLc4Cer [cytosol] -> IV3NeuAc,III3Fuc-nLc4Cer [extracellular] | several | - | - | - Closed in the default model.
MAR08878 | globoside [cytosol] <-> globoside [extracellular] | several | - | - | -
MAR08881 | GD1beta [cytosol] -> GD1beta [extracellular] | several | - | - | - Closed in the default model.
MAR08883 | GD1c [cytosol] <-> GD1c [extracellular] | several | - | - | -
MAR08889 | betaine [extracellular] + 2 Na+ [extracellular] -> betaine [cytosol] + 2 Na+ [cytosol] | several | - | SLC6A12 | - Closed in the default model.
MAR08892 | ATP [cytosol] + H2O [cytosol] + K+ [extracellular] -> ADP [cytosol] + H+ [cytosol] + K+ [cytosol] + Pi [cytosol] | several | 3.6.3.10 | (ATP4A and ATP4B) or (ATP12A and ATP4B) | - Closed in the default model.
MAR08893 | glycerate [cytosol] -> glycerate [extracellular] | several | - | - | -
MAR08896 | GP1calpha [cytosol] -> GP1calpha [extracellular] | several | - | - | - Closed in the default model.
MAR08898 | GP1c [cytosol] -> GP1c [extracellular] | several | - | - | - Closed in the default model.
MAR08899 | GQ1balpha [cytosol] -> GQ1balpha [extracellular] | several | - | - | - Closed in the default model.
MAR08901 | GQ1b [cytosol] <-> GQ1b [extracellular] | several | - | - | -
MAR08903 | GT1a [cytosol] -> GT1a [extracellular] | several | - | - | - Closed in the default model.
MAR08905 | 4-hydroxy-17beta-estradiol [cytosol] <-> 4-hydroxy-17beta-estradiol [extracellular] | several | - | - | -
MAR08907 | 4-hydroxyphenylacetate [cytosol] <-> 4-hydroxyphenylacetate [extracellular] | several | - | - | -
MAR08913 | lactose [Golgi apparatus] -> lactose [cytosol] | several | - | - | - Closed in the default model.
MAR08763 | lactose [cytosol] -> lactose [lysosome] | several | - | - | - Closed in the default model.
MAR08925 | Na+ [extracellular] + NH3 [cytosol] -> Na+ [cytosol] + NH3 [extracellular] | several | - | SLC9A3 or SLC9A1 or SLC9A2 | - Closed in the default model.
MAR08927 | (1R,2S)-naphthalene 1,2-oxide [cytosol] -> (1R,2S)-naphthalene 1,2-oxide [extracellular] | several | - | - | - Closed in the default model.
MAR08931 | progesterone [cytosol] <-> progesterone [extracellular] | several | - | - | -
MAR09173 | XTP [cytosol] <-> XTP [extracellular] | several | - | - | -
MAR09175 | itaconate [cytosol] -> itaconate [extracellular] | several | - | - | - Closed in the default model.
MAR09176 | estriol [cytosol] <-> estriol [extracellular] | several | - | - | -
MAR09182 | D-arginine [cytosol] <-> D-arginine [extracellular] | several | - | - | -
MAR09183 | ADP-glucose [cytosol] -> ADP-glucose [extracellular] | several | - | - | - Closed in the default model.
MAR09184 | ADP-mannose [cytosol] -> ADP-mannose [extracellular] | several | - | - | - Closed in the default model.
MAR09185 | D-ribulose [cytosol] -> D-ribulose [extracellular] | several | - | - | - Closed in the default model.
MAR09187 | glucose-1,6-bisphosphate [cytosol] <-> glucose-1,6-bisphosphate [extracellular] | several | - | - | -
MAR09188 | hyodeoxycholate [cytosol] -> hyodeoxycholate [extracellular] | several | - | - | - Closed in the default model.
MAR09189 | glycodeoxycholate [cytosol] -> glycodeoxycholate [extracellular] | several | - | - | - Closed in the default model.
MAR09193 | agmatine [cytosol] -> agmatine [extracellular] | several | - | SLC22A2 | - Closed in the default model.
MAR09608 | lipoic acid [extracellular] + 2 Na+ [extracellular] -> lipoic acid [cytosol] + 2 Na+ [cytosol] | several | - | SLC5A6 | -
MAR09610 | Na+ [extracellular] + succinate [extracellular] -> Na+ [cytosol] + succinate [cytosol] | several | - | SLC13A2 | -
MAR09636 | L-iduronic acid [cytosol] -> L-iduronic acid [extracellular] | several | - | - | -
MAR09638 | 4-aminobutanal [cytosol] <-> 4-aminobutanal [extracellular] | several | - | - | -
MAR09639 | alloxan [cytosol] -> alloxan [extracellular] | several | - | - | - Closed in the default model.
MAR09641 | sphingosine [cytosol] <-> sphingosine [extracellular] | several | - | - | -
MAR09642 | ADP-ribose-2-phosphate [cytosol] -> ADP-ribose-2-phosphate [extracellular] | several | - | - | - Closed in the default model.
MAR09643 | G00040 [cytosol] -> G00040 [extracellular] | several | - | - | - Closed in the default model.
MAR09644 | G00079 [cytosol] -> G00079 [extracellular] | several | - | - | - Closed in the default model.
MAR09645 | G00082 [cytosol] <-> G00082 [extracellular] | several | - | - | -
MAR09647 | V3(NeuAc)2-Gb5Cer [cytosol] -> V3(NeuAc)2-Gb5Cer [extracellular] | several | - | - | - Closed in the default model.
MAR09651 | G00086 [cytosol] -> G00086 [extracellular] | several | - | - | - Closed in the default model.
MAR09652 | homovanillate [cytosol] -> homovanillate [extracellular] | several | - | - | - Closed in the default model.
MAR09656 | 4-hydroxyretinoic acid [cytosol] -> 4-hydroxyretinoic acid [extracellular] | several | - | - | - Closed in the default model.
MAR09657 | 3-deoxy-D-glycero-D-galacto-2-nonulosonic acid [cytosol] -> 3-deoxy-D-glycero-D-galacto-2-nonulosonic acid [extracellular] | several | - | - | - Closed in the default model.
MAR09659 | eumelanin [cytosol] -> eumelanin [extracellular] | several | - | - | - Closed in the default model.
MAR09720 | dolichol [cytosol] -> dolichol [extracellular] | several | - | - | - Closed in the default model.
MAR09728 | glycogen [cytosol] <-> glycogen [extracellular] | several | - | - | -
MAR04312 | D-glucitol [cytosol] <-> D-glucitol [extracellular] | several | - | ARCN1 or COPE or COPA or COPB1 or COPG2 or COPG1 or COPB2 | -
MAR08430 | creatine-phosphate [mitochondria] -> creatine-phosphate [cytosol] | several | - | - | - Closed in the default model.
Transport of Creatine Phosphate, Extracellular (Assumed Diffusion) | creatine-phosphate [cytosol] <-> creatine-phosphate [extracellular] | several | - | - | -
MAR08070 | (S)-3-sulfolactate [mitochondria] -> (S)-3-sulfolactate [cytosol] | several | - | - | -
MAR08071 | (S)-3-sulfolactate [cytosol] -> (S)-3-sulfolactate [extracellular] | several | - | - | -
MAR09015 | SAM [cytosol] -> SAM [mitochondria] | several | - | SLC25A26 | 14674884
MAR09019 | CDP [cytosol] -> CDP [mitochondria] | several | - | - | - Closed in the default model.
MAR00166 | pentanoyl-CoA [cytosol] <-> pentanoyl-CoA [mitochondria] | several | - | - | -
MAR00172 | heptanoyl-CoA [cytosol] -> heptanoyl-CoA [mitochondria] | several | - | - | - Closed in the default model.
MAR00175 | octanoyl-CoA [cytosol] -> octanoyl-CoA [mitochondria] | several | - | - | - Closed in the default model.
MAR00178 | nonanoyl-CoA [cytosol] <-> nonanoyl-CoA [mitochondria] | several | - | - | -
MAR00182 | decanoyl-CoA [cytosol] <-> decanoyl-CoA [mitochondria] | several | - | - | -
MAR00185 | undecanoyl-CoA [cytosol] -> undecanoyl-CoA [mitochondria] | several | - | - | - Closed in the default model.
MAR00578 | acyl-CoA pool [cytosol] -> acyl-CoA pool [mitochondria] | several | - | - | 1550861
MAR00587 | CL pool [cytosol] <-> CL pool [mitochondria] | several | - | - | -
MAR00962 | 5(S)-HPETE [cytosol] <-> 5(S)-HPETE [mitochondria] | several | - | - | -
MAR01145 | 5-oxo-6-trans-LTB4 [cytosol] <-> 5-oxo-6-trans-LTB4 [mitochondria] | several | - | - | -
MAR01173 | 3-oxo-10(R)-hydroxy-octadeca-(6E,8E,12Z)-trienoate [cytosol] <-> 3-oxo-10(R)-hydroxy-octadeca-(6E,8E,12Z)-trienoate [mitochondria] | several | - | - | -
MAR01187 | 5-oxo-(6E)-12-epi-LTB4 [cytosol] <-> 5-oxo-(6E)-12-epi-LTB4 [mitochondria] | several | - | - | -
MAR01215 | 3-oxo-10(S)-hydroxy-octadeca-(6E,8E,12Z)-trienoate [cytosol] <-> 3-oxo-10(S)-hydroxy-octadeca-(6E,8E,12Z)-trienoate [mitochondria] | several | - | - | -
MAR01243 | 20-COOH-10,11-dihydro-LTB4 [cytosol] -> 20-COOH-10,11-dihydro-LTB4 [mitochondria] | several | - | - | - Closed in the default model.
MAR01267 | 10,11-dihydro-LTB4-CoA [cytosol] -> 10,11-dihydro-LTB4-CoA [mitochondria] | several | - | - | -
MAR01284 | 10,11-dihydro-12-epi-LTB4 [cytosol] -> 10,11-dihydro-12-epi-LTB4 [mitochondria] | several | - | - | - Closed in the default model.
MAR01572 | HMG-CoA [cytosol] <-> HMG-CoA [mitochondria] | several | - | - | -
MAR01602 | 5beta-cholestan-3alpha,7alpha,12alpha-triol [cytosol] -> 5beta-cholestan-3alpha,7alpha,12alpha-triol [mitochondria] | several | - | - | 12543708 Closed in the default model.
MAR01925 | cholesterol-STAR [cytosol] -> cholesterol-STAR [mitochondria] | several | - | - | - Closed in the default model.
MAR01930 | isocaproic-aldehyde [mitochondria] -> isocaproic-aldehyde [cytosol] | several | - | - | -
MAR08100 | isocaproic-aldehyde [cytosol] <-> isocaproic-aldehyde [extracellular] | several | - | - | -
MAR01936 | pregnenolone [cytosol] <-> pregnenolone [mitochondria] | several | - | - | -
MAR01994 | 11-deoxycortisol [cytosol] -> 11-deoxycortisol [mitochondria] | several | - | - | 15583024 Closed in the default model.
MAR01997 | cortisol [cytosol] <-> cortisol [mitochondria] | several | - | - | -
MAR02008 | 11-deoxycorticosterone [cytosol] -> 11-deoxycorticosterone [mitochondria] | several | - | - | 15583024
MAR02012 | aldosterone [mitochondria] -> aldosterone [cytosol] | several | - | - | -
MAR02013 | aldosterone [cytosol] <-> aldosterone [extracellular] | several | - | - | -
MAR02065 | estrone-2,3-quinone [cytosol] <-> estrone-2,3-quinone [mitochondria] | several | - | - | -
MAR02080 | estrone-3,4-quinone [cytosol] <-> estrone-3,4-quinone [mitochondria] | several | - | - | -
MAR02094 | 17beta-estradiol-3,4-quinone [cytosol] + H+ [inner mitochondria] -> 17beta-estradiol-3,4-quinone [mitochondria] + H+ [mitochondria] | several | - | - | -
MAR02105 | 17beta-estradiol-2,3-quinone [cytosol] <-> 17beta-estradiol-2,3-quinone [mitochondria] | several | - | - | -
MAR03762 | 2-methyl-3-oxopropanoate [cytosol] -> 2-methyl-3-oxopropanoate [mitochondria] | several | - | - | - Closed in the default model.
MAR03789 | methylmalonate [cytosol] <-> methylmalonate [mitochondria] | several | - | - | -
MAR03818 | L-glutamate 5-semialdehyde [cytosol] -> L-glutamate 5-semialdehyde [mitochondria] | several | - | - | - Closed in the default model.
MAR03946 | H2O2 [cytosol] -> H2O2 [mitochondria] | several | - | - | - Closed in the default model.
MAR03954 | aminoacetone [mitochondria] -> aminoacetone [cytosol] | several | - | - | -
Assumed Passive Diffusion into Extracellular Space | aminoacetone [extracellular] <-> aminoacetone [cytosol] | several | - | - | -
MAR04205 | thiamin-PP [cytosol] + H+ [inner mitochondria] -> H+ [mitochondria] + thiamin-PP [mitochondria] | several | - | - | - Closed in the default model.
MAR04266 | nicotinamide D-ribonucleotide [cytosol] -> nicotinamide D-ribonucleotide [mitochondria] | several | - | - | - Closed in the default model.
MAR04684 | phenylacetaldehyde [cytosol] + H+ [inner mitochondria] -> H+ [mitochondria] + phenylacetaldehyde [mitochondria] | several | - | - | - Closed in the default model.
MAR04720 | pantetheine [cytosol] <-> pantetheine [mitochondria] | several | - | - | -
MAR04729 | N-pantothenoylcysteine [cytosol] -> N-pantothenoylcysteine [mitochondria] | several | - | - | - Closed in the default model.
MAR04738 | 2-aminoadipate 6-semialdehyde [cytosol] + L-2-aminoadipate [mitochondria] -> 2-aminoadipate 6-semialdehyde [mitochondria] + L-2-aminoadipate [cytosol] | several | - | - | - Closed in the default model.
MAR04754 | protoporphyrinogen IX [cytosol] -> protoporphyrinogen IX [mitochondria] | several | - | ABCB6 | - Closed in the default model.
MAR04756 | protoporphyrin [cytosol] <-> protoporphyrin [mitochondria] | several | - | ABCB6 | -
MAR04760 | heme [cytosol] -> heme [mitochondria] | several | - | ABCB6 | 17785948 Closed in the default model.
MAR04843 | GDP [cytosol] + GTP [mitochondria] <-> GDP [mitochondria] + GTP [cytosol] | several | - | ALDH3A1 or ALDH3B2 or ALDH1A3 | 11078702
MAR04850 | dUMP [mitochondria] -> dUMP [cytosol] | several | - | - | 12657464, 14519855, 16194150 Closed in the default model.
MAR07859 | dUMP [cytosol] <-> dUMP [nucleus] | several | - | - | -
MAR04870 | malonate [cytosol] + Pi [mitochondria] -> malonate [mitochondria] + Pi [cytosol] | several | - | SLC25A10 | 14598172, 10585886, 4424886, 4441366, 5099217, 8329439 Closed in the default model.
MAR04871 | malonate [cytosol] + sulfate [mitochondria] -> malonate [mitochondria] + sulfate [cytosol] | several | - | SLC25A10 | 14598172, 10585886, 4424886, 4441366, 5099217, 8329439 Closed in the default model.
MAR04872 | malonate [cytosol] + sulfite [mitochondria] -> malonate [mitochondria] + sulfite [cytosol] | several | - | SLC25A10 | 14598172, 10585886, 4424886, 4441366, 5099217, 8329439 Closed in the default model.
MAR04874 | NH3 [cytosol] <-> NH3 [mitochondria] | several | - | - | 3888072
MAR04888 | H2O [cytosol] -> H2O [mitochondria] | several | - | AQP8 | 3888072, 4684694 Closed in the default model.
MAR04898 | O2 [cytosol] <-> O2 [mitochondria] | several | - | - | -
MAR04905 | ATP [cytosol] + Pi [mitochondria] -> ATP [mitochondria] + Pi [cytosol] | several | - | - | 8132483 Closed in the default model.
MAR04914 | CoA [cytosol] -> CoA [mitochondria] | several | - | SLC25A16 or SLC25A42 | 14598172, 19429682 Closed in the default model.
MAR04922 | CO2 [cytosol] -> CO2 [mitochondria] | several | - | - | 3888072, 911815 Closed in the default model.
MAR04951 | urea [cytosol] <-> urea [mitochondria] | several | - | AQP9 | 10505683, 10747366, 11546670, 12571750, 12856182, 8514890, 9124577
MAR04979 | thymine [cytosol] -> thymine [mitochondria] | several | - | - | 12838422, 168203, 3728675, 8438778, 12006583, 14747464, 16595656, 17187757, 17279066, 6778226, 7479738, 7419607, 1260500 Closed in the default model.
MAR04998 | dGMP [mitochondria] -> dGMP [cytosol] | several | - | - | - Closed in the default model.
MAR05014 | dihydrothymine [mitochondria] -> dihydrothymine [cytosol] | several | - | - | 1260500 Closed in the default model.
Transport of 5, 6-Dihydrothymine, Sodium Symport | dihydrothymine [cytosol] + Na+ [cytosol] -> Na+ [extracellular] + dihydrothymine [extracellular] | several | 3.1.1.4 | - | - Closed in the default model.
Transport of 5, 6-Dihydrothymine, Diffusion | dihydrothymine [cytosol] -> dihydrothymine [extracellular] | several | 3.1.1.4 | - | - Closed in the default model.
MAR05022 | NH4+ [cytosol] -> NH4+ [mitochondria] | several | - | RHAG or RHBG or RHCG | - Closed in the default model.
MAR05036 | guanosine [mitochondria] -> guanosine [cytosol] | several | - | SLC29A1 | 12838422, 12006583, 14747464, 16595656, 17187757, 17279066, 7479738
MAR05037 | guanosine [cytosol] <-> guanosine [extracellular] | several | - | SLC29A1 or SLC29A2 | 12838422, 12006583, 14747464, 16595656, 17187757, 17279066, 7479738
MAR05129 | guanosine [extracellular] + Na+ [extracellular] -> guanosine [cytosol] + Na+ [cytosol] | several | - | SLC28A2 or SLC28A3 | 12856181, 10772724 Closed in the default model.
MAR07729 | guanosine [cytosol] -> guanosine [lysosome] | several | - | SLC29A3 | - Closed in the default model.
MAR06360 | guanosine [extracellular] + 2 Na+ [extracellular] -> guanosine [cytosol] + 2 Na+ [cytosol] | several | - | SLC28A3 | 12856181 Closed in the default model.
Guanosine Transport in via Proton Symport Reversible | guanosine [extracellular] + H+ [extracellular] -> guanosine [cytosol] + H+ [cytosol] | several | - | SLC28A3 | - Closed in the default model.
MAR05043 | Pi [cytosol] + H+ [inner mitochondria] -> H+ [mitochondria] + Pi [mitochondria] | several | - | SLC25A3 | 14598172, 18406340, 2670944, 8132483
MAR05222 | mitoApo-[ACP] [cytosol] -> mitoApo-[ACP] [mitochondria] | several | - | - | - Closed in the default model.
MAR05225 | STAR [mitochondria] -> STAR [cytosol] | several | - | - | - Closed in the default model.
MAR05224 | STAR [cytosol] -> STAR [lysosome] | several | - | - | - Closed in the default model.
MAR05304 | dTMP [cytosol] <-> dTMP [mitochondria] | several | - | - | 17124168
MAR05361 | propanoyl-CoA [cytosol] -> propanoyl-CoA [mitochondria] | several | - | - | - Closed in the default model.
MAR06328 | ADP [cytosol] + ATP [mitochondria] <-> ADP [mitochondria] + ATP [cytosol] | several | - | SLC25A5 or SLC25A4 or SLC25A6 | 1459, 18406340, 8132483, 14598172
MAR06338 | ATP [mitochondria] + dATP [cytosol] -> ATP [cytosol] + dATP [mitochondria] | several | - | SLC25A19 | 14598172 Closed in the default model.
MAR06339 | ATP [mitochondria] + dGTP [cytosol] -> ATP [cytosol] + dGTP [mitochondria] | several | - | SLC25A19 | 14598172 Closed in the default model.
MAR06340 | ATP [mitochondria] + dUTP [cytosol] -> ATP [cytosol] + dUTP [mitochondria] | several | - | SLC25A19 | 14598172
MAR06341 | ADP [mitochondria] + dATP [cytosol] -> ADP [cytosol] + dATP [mitochondria] | several | - | SLC25A19 | 14598172 Closed in the default model.
MAR06342 | ADP [mitochondria] + dGTP [cytosol] -> ADP [cytosol] + dGTP [mitochondria] | several | - | SLC25A19 | 14598172 Closed in the default model.
MAR06343 | ADP [mitochondria] + dUTP [cytosol] -> ADP [cytosol] + dUTP [mitochondria] | several | - | SLC25A19 | 14598172 Closed in the default model.
MAR06438 | 3-carboxy-alpha-chromanol [cytosol] <-> 3-carboxy-alpha-chromanol [mitochondria] | several | - | - | -
MAR06454 | gamma-carboxyethyl-hydroxychroman [mitochondria] -> gamma-carboxyethyl-hydroxychroman [cytosol] | several | - | - | -
MAR06469 | 13-carboxy-gamma-tocopherol [cytosol] -> 13-carboxy-gamma-tocopherol [mitochondria] | several | - | - | -
MAR06513 | FAD [mitochondria] + FADH2 [cytosol] <-> FAD [cytosol] + FADH2 [mitochondria] | several | - | - | -
MAR06517 | hydrogen-cyanide [cytosol] -> hydrogen-cyanide [mitochondria] | several | - | - | - Closed in the default model.
MAR06890 | 4-hydroxybenzoate [cytosol] <-> 4-hydroxybenzoate [mitochondria] | several | - | - | -
MAR06902 | all-trans-decaprenyl-diphosphate [cytosol] <-> all-trans-decaprenyl-diphosphate [mitochondria] | several | - | - | -
MAR07638 | H+ [cytosol] -> H+ [mitochondria] | several | - | SLC25A14 or UCP1 or SLC25A27 or UCP3 or UCP2 | - Closed in the default model.
MAR07708 | glyoxalate [cytosol] -> glyoxalate [mitochondria] | several | - | - | - Closed in the default model.
MAR07757 | succinyl-CoA [cytosol] + H+ [inner mitochondria] -> H+ [mitochondria] + succinyl-CoA [mitochondria] | several | - | DBI | -
MAR07769 | SAH [cytosol] + SAM [mitochondria] <-> SAH [mitochondria] + SAM [cytosol] | several | - | SLC25A26 | 14674884
MAR07833 | ATP [mitochondria] + dTTP [cytosol] -> ATP [cytosol] + dTTP [mitochondria] | several | - | SLC25A19 | - Closed in the default model.
MAR07834 | ADP [mitochondria] + dTTP [cytosol] -> ADP [cytosol] + dTTP [mitochondria] | several | - | SLC25A19 | - Closed in the default model.
MAR07845 | ADP [mitochondria] + dCTP [cytosol] -> ADP [cytosol] + dCTP [mitochondria] | several | - | SLC25A19 | - Closed in the default model.
MAR07846 | ATP [mitochondria] + dCTP [cytosol] -> ATP [cytosol] + dCTP [mitochondria] | several | - | SLC25A19 | - Closed in the default model.
MAR07914 | 10-formyl-THF-glu(5) [mitochondria] -> 10-formyl-THF-glu(5) [cytosol] | several | - | - | - Closed in the default model.
MAR07915 | 10-formyl-THF-glu(5) [cytosol] -> 10-formyl-THF-glu(5) [lysosome] | several | - | - | - Closed in the default model.
MAR07917 | 10-formyl-THF-glu(6) [mitochondria] -> 10-formyl-THF-glu(6) [cytosol] | several | - | - | - Closed in the default model.
MAR07918 | 10-formyl-THF-glu(6) [cytosol] -> 10-formyl-THF-glu(6) [lysosome] | several | - | - | - Closed in the default model.
MAR07923 | 10-formyl-THF-glu(7) [mitochondria] -> 10-formyl-THF-glu(7) [cytosol] | several | - | - | -
MAR07924 | 10-formyl-THF-glu(7) [cytosol] -> 10-formyl-THF-glu(7) [lysosome] | several | - | - | -
MAR07995 | vitamin D2 [cytosol] <-> vitamin D2 [mitochondria] | several | - | - | -
MAR07998 | 25-hydroxyvitamin D2 [cytosol] <-> 25-hydroxyvitamin D2 [mitochondria] | several | - | - | -
MAR08000 | (24R)-24,25-dihydroxycalciol [mitochondria] -> (24R)-24,25-dihydroxycalciol [cytosol] | several | - | - | - Closed in the default model.
MAR08007 | (24R)-24,25-dihydroxycalciol [cytosol] -> (24R)-24,25-dihydroxycalciol [extracellular] | several | - | - | - Closed in the default model.
MAR08001 | 24R,25-dihyoxyvitamin D2 [mitochondria] -> 24R,25-dihyoxyvitamin D2 [cytosol] | several | - | - | - Closed in the default model.
MAR08002 | 24R,25-dihyoxyvitamin D2 [cytosol] -> 24R,25-dihyoxyvitamin D2 [extracellular] | several | - | - | - Closed in the default model.
MAR08009 | calcidiol [cytosol] <-> calcidiol [mitochondria] | several | - | - | -
MAR08089 | L-3-amino-isobutanoate [mitochondria] -> L-3-amino-isobutanoate [cytosol] | several | - | ABAT | -
MAR08090 | L-3-amino-isobutanoate [cytosol] -> L-3-amino-isobutanoate [extracellular] | several | - | - | - Closed in the default model.
3-Amino-Isobutyrate Transport, Sodium Symport | L-3-amino-isobutanoate [extracellular] + 2 Na+ [extracellular] -> L-3-amino-isobutanoate [cytosol] + 2 Na+ [cytosol] | several | - | - | 21501141, 15058382, 18195088 Closed in the default model.
3-Amino-Isobutyrate Transport, Proton Symport | H+ [extracellular] + L-3-amino-isobutanoate [extracellular] <-> H+ [cytosol] + L-3-amino-isobutanoate [cytosol] | several | - | - | 21501141, 15058382, 18195088
MAR08120 | pentaglutamyl-folate(THF) [mitochondria] -> pentaglutamyl-folate(THF) [cytosol] | several | - | - | - Closed in the default model.
MAR08119 | pentaglutamyl-folate(THF) [cytosol] -> pentaglutamyl-folate(THF) [lysosome] | several | - | - | - Closed in the default model.
MAR08122 | hexaglutamyl-folate(DHF) [mitochondria] -> hexaglutamyl-folate(DHF) [cytosol] | several | - | - | - Closed in the default model.
MAR08121 | hexaglutamyl-folate(DHF) [cytosol] -> hexaglutamyl-folate(DHF) [lysosome] | several | - | - | - Closed in the default model.
MAR08124 | hexaglutamyl-folate(THF) [mitochondria] -> hexaglutamyl-folate(THF) [cytosol] | several | - | - | - Closed in the default model.
MAR08123 | hexaglutamyl-folate(THF) [cytosol] -> hexaglutamyl-folate(THF) [lysosome] | several | - | - | - Closed in the default model.
MAR08126 | heptaglutamyl-folate(DHF) [mitochondria] -> heptaglutamyl-folate(DHF) [cytosol] | several | - | - | -
MAR08125 | heptaglutamyl-folate(DHF) [cytosol] -> heptaglutamyl-folate(DHF) [lysosome] | several | - | - | -
MAR08128 | heptaglutamyl-folate(THF) [mitochondria] -> heptaglutamyl-folate(THF) [cytosol] | several | - | - | -
MAR08127 | heptaglutamyl-folate(THF) [cytosol] -> heptaglutamyl-folate(THF) [lysosome] | several | - | - | -
MAR08356 | acetaldehyde [cytosol] -> acetaldehyde [mitochondria] | several | - | - | - Closed in the default model.
MAR08411 | O2- [cytosol] -> O2- [mitochondria] | several | - | - | - Closed in the default model.
MAR08505 | lactaldehyde [cytosol] -> lactaldehyde [mitochondria] | several | - | - | - Closed in the default model.
MAR08510 | (R)-S-lactoylglutathione [cytosol] <-> (R)-S-lactoylglutathione [mitochondria] | several | - | - | -
MAR08562 | indole-3-acetaldehyde [cytosol] -> indole-3-acetaldehyde [mitochondria] | several | - | - | - Closed in the default model.
MAR08614 | cob(II)alamin [cytosol] -> cob(II)alamin [mitochondria] | several | - | MMAA | -
MAR08627 | N-acetyl-L-aspartate [mitochondria] -> N-acetyl-L-aspartate [cytosol] | several | - | - | - Closed in the default model.
Transport of N-Acetyl-L-Aspartate | 3 Na+ [cytosol] + N-acetyl-L-aspartate [cytosol] -> 3 Na+ [extracellular] + N-acetyl-L-aspartate [extracellular] | several | - | - | 15836629 Closed in the default model.
MAR08680 | corticosterone [cytosol] -> corticosterone [mitochondria] | several | - | - | - Closed in the default model.
MAR08776 | hydroxypyruvate [cytosol] -> hydroxypyruvate [mitochondria] | several | - | - | - Closed in the default model.
MAR08848 | thiocyanate [mitochondria] -> thiocyanate [cytosol] | several | - | - | - Closed in the default model.
MAR06514 | thiocyanate [cytosol] <-> thiocyanate [extracellular] | several | - | - | -
MAR09174 | itaconate [cytosol] -> itaconate [mitochondria] | several | - | - | - Closed in the default model.
MAR09194 | agmatine [cytosol] -> agmatine [mitochondria] | several | - | - | - Closed in the default model.
MAR09675 | glycolate [mitochondria] <-> glycolate [cytosol] | several | - | - | -
MAR07705 | glycolate [cytosol] -> glycolate [peroxisome] | several | - | - | - Closed in the default model.
Diffusion of Glycolate | glycolate [cytosol] <-> glycolate [extracellular] | several | - | - | -
MAR09676 | indoleacetate [mitochondria] -> indoleacetate [cytosol] | several | - | - | - Closed in the default model.
Transport of Indole-3-Acetate | indoleacetate [cytosol] <-> indoleacetate [extracellular] | several | - | - | -
MAR09677 | L-1-pyrroline-3-hydroxy-5-carboxylate [mitochondria] -> L-1-pyrroline-3-hydroxy-5-carboxylate [cytosol] | several | - | - | - Closed in the default model.
MAR01135 | 20-COOH-LTB4 [cytosol] <-> 20-COOH-LTB4 [peroxisome] | several | - | - | -
MAR01144 | 5-oxo-6-trans-LTB4 [cytosol] <-> 5-oxo-6-trans-LTB4 [peroxisome] | several | - | - | -
MAR01172 | 3-oxo-10(R)-hydroxy-octadeca-(6E,8E,12Z)-trienoate [cytosol] <-> 3-oxo-10(R)-hydroxy-octadeca-(6E,8E,12Z)-trienoate [peroxisome] | several | - | - | -
MAR01188 | 5-oxo-(6E)-12-epi-LTB4 [cytosol] <-> 5-oxo-(6E)-12-epi-LTB4 [peroxisome] | several | - | - | -
MAR01214 | 3-oxo-10(S)-hydroxy-octadeca-(6E,8E,12Z)-trienoate [cytosol] <-> 3-oxo-10(S)-hydroxy-octadeca-(6E,8E,12Z)-trienoate [peroxisome] | several | - | - | -
MAR01242 | 20-COOH-10,11-dihydro-LTB4 [cytosol] -> 20-COOH-10,11-dihydro-LTB4 [peroxisome] | several | - | - | - Closed in the default model.
MAR01268 | 10,11-dihydro-LTB4-CoA [cytosol] -> 10,11-dihydro-LTB4-CoA [peroxisome] | several | - | - | - Closed in the default model.
MAR01283 | 10,11-dihydro-12-epi-LTB4 [cytosol] -> 10,11-dihydro-12-epi-LTB4 [peroxisome] | several | - | - | - Closed in the default model.
MAR01443 | (R)-mevalonate [cytosol] <-> (R)-mevalonate [peroxisome] | several | - | SLC16A1 | 17180682
MAR02067 | estrone-2,3-quinone [cytosol] <-> estrone-2,3-quinone [peroxisome] | several | - | - | -
MAR02082 | estrone-3,4-quinone [cytosol] <-> estrone-3,4-quinone [peroxisome] | several | - | - | -
MAR02093 | 17beta-estradiol-3,4-quinone [cytosol] <-> 17beta-estradiol-3,4-quinone [peroxisome] | several | - | - | -
MAR02104 | 17beta-estradiol-2,3-quinone [cytosol] <-> 17beta-estradiol-2,3-quinone [peroxisome] | several | - | - | -
MAR02407 | (6Z,9Z,12Z,15Z,18Z)-tetracosapentaenoyl-CoA [cytosol] <-> (6Z,9Z,12Z,15Z,18Z)-tetracosapentaenoyl-CoA [peroxisome] | several | - | ABCD1 | -
MAR02509 | (6Z,9Z,12Z,15Z,18Z,21Z)-tetracosahexaenoyl-CoA [cytosol] <-> (6Z,9Z,12Z,15Z,18Z,21Z)-tetracosahexaenoyl-CoA [peroxisome] | several | - | ABCD1 | -
MAR02547 | 5-oxo-EPE [cytosol] <-> 5-oxo-EPE [peroxisome] | several | - | - | -
MAR03008 | ATP [cytosol] + H2O [cytosol] + propanoyl-CoA [cytosol] -> ADP [cytosol] + H+ [cytosol] + Pi [cytosol] + propanoyl-CoA [peroxisome] | several | - | IDH3G or PDZD4 or ABCD1 or SLC6A8 or PNCK or DUSP9 or SSR4 or SRPK3 or BCAP31 or PLXNB3 or L1CAM | 18619829 Closed in the default model.
MAR03017 | (13Z)-eicosenoyl-CoA [cytosol] + ATP [cytosol] + H2O [cytosol] -> (13Z)-eicosenoyl-CoA [peroxisome] + ADP [cytosol] + H+ [cytosol] + Pi [cytosol] | several | - | IDH3G or PDZD4 or ABCD1 or SLC6A8 or PNCK or DUSP9 or SSR4 or SRPK3 or BCAP31 or PLXNB3 or L1CAM | 18619829
MAR03018 | tricosanoyl-CoA [cytosol] -> tricosanoyl-CoA [peroxisome] | several | - | ABCD1 | - Closed in the default model.
MAR03020 | (15Z)-tetracosenoyl-CoA [cytosol] -> (15Z)-tetracosenoyl-CoA [peroxisome] | several | - | ABCD1 | -
MAR03021 | 12,15,18,21-tetracosatetraenoyl-CoA [cytosol] -> 12,15,18,21-tetracosatetraenoyl-CoA [peroxisome] | several | - | ABCD1 | - Closed in the default model.
MAR03022 | hexacosanoyl-CoA [cytosol] <-> hexacosanoyl-CoA [peroxisome] | several | - | ABCD1 | 18757502
MAR03023 | hexacosenoyl-CoA [cytosol] -> hexacosenoyl-CoA [peroxisome] | several | - | ABCD1 | -
MAR03024 | (9Z,12Z,15Z,18Z,21Z)-tetracosapentaenoyl-CoA [cytosol] <-> (9Z,12Z,15Z,18Z,21Z)-tetracosapentaenoyl-CoA [peroxisome] | several | - | ABCD1 | -
MAR03025 | (9Z,12Z,15Z,18Z)-tetracosatetraenoyl-CoA [cytosol] <-> (9Z,12Z,15Z,18Z)-tetracosatetraenoyl-CoA [peroxisome] | several | - | ABCD1 | -
MAR03473 | AMP [peroxisome] + ATP [cytosol] -> AMP [cytosol] + ATP [peroxisome] | several | - | SLC25A17 | 16756494, 9874197, 12445829, 14598172, 18406340, 9759482
MAR03947 | H2O2 [cytosol] -> H2O2 [peroxisome] | several | - | - | - Closed in the default model.
MAR03948 | isopentenyl-pPP [cytosol] <-> isopentenyl-pPP [peroxisome] | several | - | - | -
MAR04469 | hydroxypyruvate [cytosol] -> hydroxypyruvate [peroxisome] | several | - | - | - Closed in the default model.
MAR04890 | H2O [cytosol] -> H2O [peroxisome] | several | - | - | 3888072, 4684694 Closed in the default model.
MAR04900 | O2 [cytosol] <-> O2 [peroxisome] | several | - | - | -
MAR04908 | ADP [cytosol] + ATP [peroxisome] <-> ADP [peroxisome] + ATP [cytosol] | several | - | NME1-NME2 or NME3 or NME4 or NME5 or NME7 or AK9 or NME6 or NME1 or NME2 | 1459, 18406340, 8132483, 14598172
MAR04915 | CoA [cytosol] -> CoA [peroxisome] | several | - | - | 14598172 Closed in the default model.
MAR04924 | CO2 [cytosol] <-> CO2 [peroxisome] | several | - | - | 3888072, 911815
MAR04945 | formyl-CoA [cytosol] <-> formyl-CoA [peroxisome] | several | - | - | 11300510, 16171773, 18288723, 3768436, 911815
MAR05344 | H+ [cytosol] + Pi [cytosol] -> H+ [peroxisome] + Pi [peroxisome] | several | - | - | 8691743 Closed in the default model.
MAR05346 | PPi [cytosol] <-> PPi [peroxisome] | several | - | - | 3031070, 6253473
MAR05362 | propanoyl-CoA [cytosol] -> propanoyl-CoA [peroxisome] | several | - | - | - Closed in the default model.
MAR05453 | Na+ [cytosol] <-> Na+ [peroxisome] | several | - | - | -
MAR07590 | acylglycerone-phosphate [cytosol] <-> acylglycerone-phosphate [peroxisome] | several | - | - | -
MAR07596 | alkyl-glycerone-3-phosphate [cytosol] <-> alkyl-glycerone-3-phosphate [peroxisome] | several | - | - | -
MAR07707 | glyoxalate [cytosol] -> glyoxalate [peroxisome] | several | - | - | - Closed in the default model.
MAR07771 | NAD+ [peroxisome] -> NAD+ [cytosol] | several | - | - | - Closed in the default model.
MAR07775 | NADH [cytosol] -> NADH [peroxisome] | several | - | - | - Closed in the default model.
MAR07777 | NADP+ [peroxisome] -> NADP+ [cytosol] | several | - | - | -
MAR07779 | NADPH [cytosol] -> NADPH [peroxisome] | several | - | - | -
MAR07782 | ADP [cytosol] -> ADP [peroxisome] | several | - | - | - Closed in the default model.
MAR07783 | AMP [cytosol] -> AMP [peroxisome] | several | - | - | - Closed in the default model.
MAR07785 | ATP [cytosol] -> ATP [peroxisome] | several | - | - | - Closed in the default model.
MAR07788 | FADH2 [cytosol] -> FADH2 [peroxisome] | several | - | - | - Closed in the default model.
MAR07790 | FAD [cytosol] -> FAD [peroxisome] | several | - | - | - Closed in the default model.
MAR08020 | 1-piperideine-6-carboxylate [cytosol] -> 1-piperideine-6-carboxylate [peroxisome] | several | - | - | - Closed in the default model.
MAR08359 | acetaldehyde [cytosol] <-> acetaldehyde [peroxisome] | several | - | - | -
MAR08414 | O2- [cytosol] <-> O2- [peroxisome] | several | - | - | -
MAR08754 | hypoxanthine [cytosol] -> hypoxanthine [peroxisome] | several | - | - | - Closed in the default model.
MAR08756 | ethanol [cytosol] <-> ethanol [peroxisome] | several | - | - | -
MAR08860 | urate [peroxisome] -> urate [cytosol] | several | - | - | - Closed in the default model.
MAR08926 | NH3 [cytosol] <-> NH3 [peroxisome] | several | - | - | -
MAR09181 | D-arginine [cytosol] <-> D-arginine [peroxisome] | several | - | - | -
MAR09679 | acetate [peroxisome] -> acetate [cytosol] | several | - | - | - Closed in the default model.
MAR09680 | OAA [peroxisome] <-> OAA [cytosol] | several | - | - | -
Transport of Oxaloacetate, Proton Symport | H+ [cytosol] + OAA [cytosol] -> H+ [extracellular] + OAA [extracellular] | several | - | - | 10722937 Closed in the default model.
MAR01090 | acetyl-CoA [cytosol] <-> acetyl-CoA [nucleus] | several | - | - | -
MAR01095 | H+ [cytosol] -> H+ [nucleus] | several | - | - | - Closed in the default model.

Subsystem: Transport reactions